One subsystem of 1316412.3 (emmamglass/PATHGENN), a genome-scale metabolic model of Streptococcus sp. HSISS3: 3 reactions and 4 genes.
The model file names no subsystems; reactions are grouped by the subsystem or pathway that their identifiers have in BiGG, VMH, KEGG or MetaCyc, so a group may be only a fragment of its pathway.
Identifiers like ene:ENT_01630 are KEGG genes, often of other species, which seem to stand in for this genome's matching genes.

- Retinol + NAD ⇌ Retinal + NADH + H+ in the cytosol. Retinol Dehydrogenase (EC 1.1.1.1, 1.1.1.105), encoded by ene:ENT_01630 or ste:STER_0949 or ssah:HSISS4_01053.
- NADP + Retinol ⇌ NADPH + H+ + Retinal in the cytosol. Retinol: Nadp+ Oxidoreductase (EC 1.1.1.-, 1.1.1.300), encoded by hyg:AUC43_16060.
- 9-cis-Retinol + NADP ⇌ 9-cis-Retinal + NADPH + H+ in the cytosol. rxn11894 (EC 1.1.1.-), encoded by hyg:AUC43_16060.

Genes: ene:ENT_01630, ste:STER_0949, ssah:HSISS4_01053, hyg:AUC43_16060

Subsystem: Retinol metabolism